Vitamins and Cofactor Biosynthesis in Reyranella massiliensis 521
Subsystem of EMBL GEMs Reyranella massiliensis 521, a genome-scale metabolic model of Reyranella massiliensis 521. It holds 6 reactions and 4 genes.
The model file names no subsystems; reactions are grouped by the subsystem or pathway that their identifiers have in BiGG, VMH, KEGG or MetaCyc, so a group may be only a fragment of its pathway.

- CoA + H2O → 2 H+ + Pantetheine 4'-phosphate + Adenosine 3',5'-bisphosphate in the cytosol. Acyl Carrier Protein Synthase (EC 3.6.1.-), encoded by WP_043284242.1.
- 2 S-Adenosyl-L-methionine + Coproporphyrinogen III + 2 NADPH + 2 Ferredoxin (oxidized form 4:2) → 2 CO2 + 2 5'-Deoxyadenosine + 2 H+ + 2 L-Methionine + 2 NADP+ + Protoporphyrinogen IX + 2 Ferredoxin (reduced form 4:2) in the cytosol. Oxygen Independent coproporphyrinogen-III oxidase, encoded by WP_020698819.1.
- 4-Amino-5-hydroxymethyl-2-methylpyrimidine + CTP → 4-Amino-2-methyl-5-phosphomethylpyrimidine + CDP + H+ in the cytosol. Hydroxymethylpyrimidine kinase (CTP), encoded by WP_020696748.1.
- 4-Amino-5-hydroxymethyl-2-methylpyrimidine + UTP → 4-Amino-2-methyl-5-phosphomethylpyrimidine + H+ + UDP in the cytosol. Hydroxymethylpyrimidine kinase (UTP), encoded by WP_020696748.1.
- 4-Amino-5-hydroxymethyl-2-methylpyrimidine + GTP → 4-Amino-2-methyl-5-phosphomethylpyrimidine + GDP + H+ in the cytosol. Hydroxymethylpyrimidine kinase (GTP), encoded by WP_020696748.1.
- D-4'-Phosphopantothenate + CTP + L-Cysteine → N-((R)-4-Phosphopantothenoyl)-L-cysteine + CDP + H+ + Phosphate in the cytosol. Phosphopantothenate-cysteine ligase (EC 6.3.2.5), encoded by WP_020698937.1.